SRR9274596.asm1 (Gibbons-Lab/2021_microbiome_course_data): Other Amino Acid Metabolism
Organism: an organism or community that the file does not name
3 reactions and 3 genes.
The model file names no subsystems; reactions are grouped by the subsystem or pathway that their identifiers have in BiGG, VMH, KEGG or MetaCyc, so a group may be only a fragment of its pathway.

reaction | equation | compartment | EC | gene rule | PMID
AMID4: Amidase | Acetamide + H2O → Acetate + Ammonium | cytosol | 3.5.1.4 | k141_360_5 | -
CHOLD: Choline dehydrogenase | Choline + NAD+ → Betaine aldehyde + H+ + NADH | cytosol | 1.1.1.1 | k141_163_4 or k141_234_12 | -
NH4OHDs: NH4OH dissociation | H+ + Ammonium hydroxide ⇌ H2O + Ammonium | cytosol | - | - | -

Genes: k141_360_5, k141_163_4, k141_234_12